Aminoacyl-tRNA biosynthesis in an organism or community that the file does not name
Subsystem of model_iRV930 (hongzhonglu/AlphaGEM), a genome-scale metabolic model of an organism or community that the file does not name. It holds 20 reactions and 32 genes.

reaction | equation | compartment | EC | gene rule | PMID
R03662_C25__cyto: ATP+L-Serine+tRNA(Ser)<=>AMP+Diphosphate+L-Seryl-tRNA(Ser) | L-Serine + tRNA(Ser) + ATP ⇌ AMP + L-Seryl-tRNA(Ser) + Diphosphate | CYTOPLASM | 6.1.1.11 | SES1 or CAALFM_C600390WA | -
R05578_C25__cyto: tRNA(Glu)+L-Glutamate+ATP=>L-Glutamyl-tRNA(Glu)+Diphosphate+AMP | tRNA(Glu) + ATP + L-Glutamate → AMP + Diphosphate + L-Glutamyl-tRNA(Glu) | CYTOPLASM | 6.1.1.17, 6.1.1.24 | CAALFM_CR03110WA or GUS1 | -
R03648_C25__cyto: ATP+L-Asparagine+tRNA(Asn)<=>AMP+Diphosphate+L-Asparaginyl-tRNA(Asn) | L-Asparagine + tRNA(Asn) + ATP ⇌ L-Asparaginyl-tRNA(Asn) + AMP + Diphosphate | CYTOPLASM | 6.1.1.22 | DED81 or CAALFM_C703640CA | -
R03657_C25__cyto: ATP+L-Leucine+tRNA(Leu)<=>AMP+Diphosphate+L-Leucyl-tRNA | L-Leucine + ATP + tRNA(Leu) ⇌ AMP + L-Leucyl-tRNA + Diphosphate | CYTOPLASM | 6.1.1.4 | CDC60 or NAM2 | -
R02918_C25__cyto: ATP+L-Tyrosine+tRNA(Tyr)<=>AMP+Diphosphate+L-Tyrosyl-tRNA(Tyr) | L-Tyrosine + ATP + tRNA(Tyr) ⇌ AMP + L-Tyrosyl-tRNA(Tyr) + Diphosphate | CYTOPLASM | 6.1.1.1 | CAALFM_C601050WA or TYS1 | -
R03661_C25__cyto: ATP+L-Proline+tRNA(Pro)<=>AMP+Diphosphate+L-Prolyl-tRNA(Pro) | tRNA(Pro) + ATP + L-Proline ⇌ L-Prolyl-tRNA(Pro) + AMP + Diphosphate | CYTOPLASM | 6.1.1.15 | PRS or CAALFM_C703660CA | -
R03038_C25__cyto: ATP+L-Alanine+tRNA(Ala)<=>AMP+Diphosphate+L-Alanyl-tRNA | ATP + tRNA(Ala) + L-Alanine ⇌ AMP + L-Alanyl-tRNA + Diphosphate | CYTOPLASM | 6.1.1.7 | ALA1 | -
R03652_C25__cyto: ATP+L-Glutamine+tRNA(Gln)<=>AMP+Diphosphate+Glutaminyl-tRNA | tRNA(Gln) + L-Glutamine + ATP ⇌ Glutaminyl-tRNA + AMP + Diphosphate | CYTOPLASM | 6.1.1.18 | GLN4 | -
R03656_C25__cyto: ATP+L-Isoleucine+tRNA(Ile)<=>AMP+Diphosphate+L-Isoleucyl-tRNA(Ile) | ATP + L-Isoleucine + tRNA(Ile) ⇌ L-Isoleucyl-tRNA(Ile) + AMP + Diphosphate | CYTOPLASM | 6.1.1.5 | ILS1 or CAALFM_CR03400WA | -
R03650_C25__cyto: ATP+L-Cysteine+tRNA(Cys)<=>AMP+Diphosphate+L-Cysteinyl-tRNA(Cys) | L-Cysteine + ATP + tRNA(Cys) ⇌ AMP + L-Cysteinyl-tRNA(Cys) + Diphosphate | CYTOPLASM | 6.1.1.16 | CAALFM_C113030CA | -
R03654_C25__cyto: ATP+Glycine+tRNA(Gly)<=>AMP+Diphosphate+Glycyl-tRNA(Gly) | Glycine + ATP + tRNA(Gly) ⇌ AMP + Glycyl-tRNA(Gly) + Diphosphate | CYTOPLASM | 6.1.1.14 | GRS1 | -
R03660_C25__cyto: ATP+L-Phenylalanine+tRNA(Phe)<=>AMP+Diphosphate+L-Phenylalanyl-tRNA(Phe) | ATP + L-Phenylalanine + tRNA(Phe) ⇌ L-Phenylalanyl-tRNA(Phe) + AMP + Diphosphate | CYTOPLASM | 6.1.1.20 | FRS1 or MSF1 or FRS2 | -
R03655_C25__cyto: ATP+L-Histidine+tRNA(His)<=>AMP+Diphosphate+L-Histidyl-tRNA(His) | ATP + tRNA(His) + L-Histidine ⇌ AMP + L-Histidyl-tRNA(His) + Diphosphate | CYTOPLASM | 6.1.1.21 | HTS1 | -
R03664_C25__cyto: ATP+L-Tryptophan+tRNA(Trp)<=>AMP+Diphosphate+L-Tryptophanyl-tRNA(Trp) | L-Tryptophan + ATP + tRNA(Trp) ⇌ AMP + L-Tryptophanyl-tRNA(Trp) + Diphosphate | CYTOPLASM | 6.1.1.2 | MSW1 or WRS1 | -
R03658_C25__cyto: ATP+L-Lysine+tRNA(Lys)<=>AMP+Diphosphate+L-Lysyl-tRNA | tRNA(Lys) + ATP + L-Lysine ⇌ AMP + L-Lysyl-tRNA + Diphosphate | CYTOPLASM | 6.1.1.6 | MSK1 or KRS1 | -
R03659_C25__cyto: ATP+L-Methionine+tRNA(Met)<=>AMP+Diphosphate+L-Methionyl-tRNA | tRNA(Met) + ATP + L-Methionine ⇌ AMP + Diphosphate + L-Methionyl-tRNA | CYTOPLASM | 6.1.1.10 | MSM1 or MES1 | -
R03646_C25__cyto: ATP+L-Arginine+tRNA(Arg)<=>AMP+Diphosphate+L-Arginyl-tRNA(Arg) | ATP + L-Arginine + tRNA(Arg) ⇌ AMP + L-Arginyl-tRNA(Arg) + Diphosphate | CYTOPLASM | 6.1.1.19 | CAALFM_C101530CA | -
R03663_C25__cyto: ATP+L-Threonine+tRNA(Thr)<=>AMP+Diphosphate+L-Threonyl-tRNA(Thr) | ATP + L-Threonine + tRNA(Thr) ⇌ AMP + L-Threonyl-tRNA(Thr) + Diphosphate | CYTOPLASM | 6.1.1.3 | MST1 or THS1 | -
R05577_C25__cyto: tRNA(Asp)+L-Aspartate+ATP<=>L-Aspartyl-tRNA(Asp)+Diphosphate+AMP | L-Aspartate + ATP + tRNA(Asp) ⇌ AMP + L-Aspartyl-tRNA(Asp) + Diphosphate | CYTOPLASM | 6.1.1.23 | - | -
R03665_C25__cyto: ATP+L-Valine+tRNA(Val)<=>AMP+Diphosphate+L-Valyl-tRNA(Val) | L-Valine + ATP + tRNA(Val) ⇌ L-Valyl-tRNA(Val) + AMP + Diphosphate | CYTOPLASM | 6.1.1.9 | VAS1 | -

Genes: SES1, CAALFM_C600390WA, CAALFM_CR03110WA, GUS1, DED81, CAALFM_C703640CA, CDC60, NAM2, CAALFM_C601050WA, TYS1, PRS, CAALFM_C703660CA, ALA1, GLN4, ILS1, CAALFM_CR03400WA, CAALFM_C113030CA, GRS1, FRS1, MSF1, FRS2, HTS1, MSW1, WRS1, MSK1, KRS1, MSM1, MES1, CAALFM_C101530CA, MST1, THS1, VAS1